One subsystem of Lactobacillus equigenerosi DSM 18793 = JCM 14505 (Tjmoutinho/Lactobacillus), a genome-scale metabolic model of Limosilactobacillus equigenerosi DSM 18793 = JCM 14505: 4 reactions and 2 genes.
The model file names no subsystems; reactions are grouped by the subsystem or pathway that their identifiers have in BiGG, VMH, KEGG or MetaCyc, so a group may be only a fragment of its pathway.

1. rxn07875, EC 1.2.1.-, 1.2.1.86
   H2O + NAD + Geranial <-> NADH + 2 H+ + Geranic acid  (cytosol)
   Genes: 1423742_._3_._peg_._878

2. rxn07876, EC 1.2.1.-
   H2O + NAD + (R)-(+)-Citronellal <-> NADH + 2 H+ + Citronellate  (cytosol)
   Genes: 1423742_._3_._peg_._878

3. rxn07885, EC 1.2.1.-
   H2O + NAD + (S)-(-)-Citronellal <-> NADH + 2 H+ + Citronellate  (cytosol)
   Genes: 1423742_._3_._peg_._878

4. 3-hydroxy-5-methylhex-4-enoyl-CoA:NAD+ oxidoreductase, EC 1.1.1.35
   NAD + 3-Hydroxy-5-methylhex-4-enoyl-CoA <-> NADH + H+ + 5-Methyl-3-oxo-4-hexenoyl-CoA  (cytosol)
   Genes: 1423742_._3_._peg_._996

Genes: 1423742_._3_._peg_._878, 1423742_._3_._peg_._996

Subsystem: Geraniol degradation